iCTH665 (maranasgroup/iCTH669): Valine, leucine and isoleucine degradation
Organism: an organism or community that the file does not name
4 reactions and 2 genes.
The model file names no subsystems; reactions are grouped by the subsystem or pathway that their identifiers have in BiGG, VMH, KEGG or MetaCyc, so a group may be only a fragment of its pathway.

1. Enoyl-coa hydratase, 3-Hydroxyisovaleryl-CoA forming, EC 4.2.1.17
   3 Hydroxyisovaleryl CoA c ⇌ Dimethylacryloyl CoA c + H2O_c + H plus c  (cytosol)
   Genes: GenBank_Enoyl__CoA_hydratase/isomerase_Clo1313_2312

2. Aldehyde dehydrogenase (NAD+), EC 1.2.1.3
   H2O_c + 3 Oxo 2 methylpropanoate c + NAD_c → 2 H plus c + Methylmalonate_c + NADH_c  (cytosol)
   Genes: GenBank_Aldehyde_Dehydrogenase_Clo1313_2911

3. 2 Methylprop 2 enoyl CoA  2 Methylbut 2 enoyl CoA, EC 4.2.1.17
   2 methyl 3 hydroxy butyryl CoA c ⇌ Tiglyl CoA c + H2O_c  (cytosol)
   Genes: GenBank_Enoyl__CoA_hydratase/isomerase_Clo1313_2312

4. Methylmalonate-semialdehyde dehydrogenase (acylating), EC 1.2.1.27
   CoA_c + 3 Oxo 2 methylpropanoate c + NAD_c → CO2_c + NADH_c + Propionyl CoA c  (cytosol)